Transport, Inner Membrane in Citrobacter freundii CFNIH1 (part 2 of 2)
Subsystem of EMBL GEMs Citrobacter freundii CFNIH1, a genome-scale metabolic model of Citrobacter freundii CFNIH1. It holds 306 reactions and 268 genes.
The model file names no subsystems; reactions are grouped by the subsystem or pathway that their identifiers have in BiGG, VMH, KEGG or MetaCyc, so a group may be only a fragment of its pathway.

- H+ [periplasm] + L-Lyxose [periplasm] → H+ [cytosol] + L-Lyxose [cytosol]. L-Lyxose transport via proton symport (periplasm), encoded by WP_038635940.1.
- 2 H+ [periplasm] + D-Malate [periplasm] → 2 H+ [cytosol] + D-Malate [cytosol]. D-Malate transport via proton symport (2 H) (periplasm), encoded by WP_006687518.1.
- 2 H+ [periplasm] + L-Malate [periplasm] → 2 H+ [cytosol] + L-Malate [cytosol]. Malate transport via proton symport (2 H) (periplasm), encoded by WP_006687518.1 or WP_038636908.1.
- 3 H+ [periplasm] + L-Malate [periplasm] → 3 H+ [cytosol] + L-Malate [cytosol]. Malate transport via proton symport (3 H) (periplasm), encoded by dcuB or WP_038636462.1 or WP_038642019.1.
- ATP [cytosol] + H2O [cytosol] + Maltose [periplasm] → ADP [cytosol] + H+ [cytosol] + Maltose [cytosol] + Phosphate [cytosol]. Maltose transport via ABC system (periplasm) (EC 3.6.3.19), encoded by WP_032940895.1 and WP_038636242.1 and WP_038636244.1 and WP_038636246.1.
- ATP [cytosol] + H2O [cytosol] + Maltohexaose [periplasm] → ADP [cytosol] + H+ [cytosol] + Maltohexaose [cytosol] + Phosphate [cytosol]. Maltohexaose transport via ABC system (periplasm), encoded by WP_032940895.1 and WP_038636242.1 and WP_038636244.1 and WP_038636246.1.
- ATP [cytosol] + H2O [cytosol] + Maltopentaose [periplasm] → ADP [cytosol] + H+ [cytosol] + Maltopentaose [cytosol] + Phosphate [cytosol]. Maltopentaose transport via ABC system (periplasm), encoded by WP_032940895.1 and WP_038636242.1 and WP_038636244.1 and WP_038636246.1.
- ATP [cytosol] + H2O [cytosol] + Maltotriose [periplasm] → ADP [cytosol] + H+ [cytosol] + Maltotriose [cytosol] + Phosphate [cytosol]. Maltotriose transport via ABC system (periplasm) (EC 3.6.3), encoded by WP_032940895.1 and WP_038636242.1 and WP_038636244.1 and WP_038636246.1.
- ATP [cytosol] + H2O [cytosol] + Maltotetraose [periplasm] → ADP [cytosol] + H+ [cytosol] + Maltotetraose [cytosol] + Phosphate [cytosol]. Maltotetraose transport via ABC system (periplasm) (EC 3.6.3), encoded by WP_032940895.1 and WP_038636242.1 and WP_038636244.1 and WP_038636246.1.
- 2 Phosphate [cytosol] + D-Mannose 6-phosphate [periplasm] → D-Mannose 6-phosphate [cytosol] + 2 Phosphate [periplasm]. Mannose-6-phosphate transport via phosphate antiport (periplasm), encoded by WP_038635654.1.
- Methanol [periplasm] ⇌ Methanol [cytosol]. Methanol reversible transport via diffusion (periplasm), spontaneous (no gene).
- ATP [cytosol] + H2O [cytosol] + L-Methionine [periplasm] → ADP [cytosol] + H+ [cytosol] + L-Methionine [cytosol] + Phosphate [cytosol]. L-methionine transport via ABC system (periplasm), encoded by (WP_006686810.1 and WP_038638422.1) or (WP_006686809.1 and WP_006686810.1 and WP_038637459.1) or (WP_038634415.1 and WP_038634418.1 and WP_038634420.1 and WP_038634423.1).
- ATP [cytosol] + H2O [cytosol] + L-Methionine Sulfoxide [periplasm] → ADP [cytosol] + H+ [cytosol] + L-Methionine Sulfoxide [cytosol] + Phosphate [cytosol]. L-methionine S-oxide transport via ABC system (periplasm), no gene assigned.
- H+ [periplasm] + S-Methyl-L-methionine [periplasm] → H+ [cytosol] + S-Methyl-L-methionine [cytosol]. S-methylmethionine permease (periplasm), no gene assigned.
- H+ [periplasm] + Mn2+ [periplasm] → H+ [cytosol] + Mn2+ [cytosol]. Manganese (Mn+2) transport in via proton symport (periplasm), encoded by WP_038642443.1.
- ATP [cytosol] + H2O [cytosol] + Methanesulfonate [periplasm] → ADP [cytosol] + H+ [cytosol] + Methanesulfonate [cytosol] + Phosphate [cytosol]. Methanesulfonate transport via ABC system (periplasm), encoded by WP_038639372.1 and WP_038639375.1 and WP_038639384.1.
- Nicotinate [periplasm] → Nicotinate [cytosol]. Nicotinic acid uptake (periplasm), no gene assigned.
- NMN [periplasm] → NMN [cytosol]. NMN permease (periplasm), encoded by WP_038634587.1 or WP_038638959.1.
- H+ [periplasm] + Nitrate [periplasm] → H+ [cytosol] + Nitrate [cytosol]. Nitrate transport in via proton symport (periplasm), encoded by WP_038638381.1.
- 2 H+ [periplasm] + Oxaloacetate [periplasm] → 2 H+ [cytosol] + Oxaloacetate [cytosol]. Oxaloacetate transport via proton symport 2 H  periplasm, encoded by WP_006687518.1 or WP_038639121.1.
- 2 H+ [periplasm] + Orotate [periplasm] → 2 H+ [cytosol] + Orotate [cytosol]. Orotate transport via proton symport (2 H) (periplasm), encoded by WP_006687518.1.
- ATP [cytosol] + H2O [cytosol] + 1,2-didodecanoyl-sn-glycerol 3-phosphate [cytosol] → ADP [cytosol] + H+ [cytosol] + Phosphate [cytosol] + 1,2-didodecanoyl-sn-glycerol 3-phosphate [periplasm]. Phosphatidate transport via ABC system (n-C12:0, periplasm), encoded by WP_038638295.1 or WP_038639312.1.
- ATP [cytosol] + H2O [cytosol] + 1,2-ditetradecanoyl-sn-glycerol 3-phosphate [cytosol] → ADP [cytosol] + H+ [cytosol] + Phosphate [cytosol] + 1,2-ditetradecanoyl-sn-glycerol 3-phosphate [periplasm]. Phosphatidate transport via ABC system (n-C14:0, periplasm), encoded by WP_038638295.1 or WP_038639312.1.
- ATP [cytosol] + H2O [cytosol] + 1,2-ditetradec-7-enoyl-sn-glycerol 3-phosphate [cytosol] → ADP [cytosol] + H+ [cytosol] + Phosphate [cytosol] + 1,2-ditetradec-7-enoyl-sn-glycerol 3-phosphate [periplasm]. Phosphatidate transport via ABC system (n-C14:1, periplasm), encoded by WP_038638295.1 or WP_038639312.1.
- ATP [cytosol] + H2O [cytosol] + 1,2-dihexadecanoyl-sn-glycerol 3-phosphate [cytosol] → ADP [cytosol] + H+ [cytosol] + Phosphate [cytosol] + 1,2-dihexadecanoyl-sn-glycerol 3-phosphate [periplasm]. Phosphatidate transport via ABC system (n-C16:0, periplasm), encoded by WP_038638295.1 or WP_038639312.1.
- ATP [cytosol] + H2O [cytosol] + 1,2-dihexadec-9-enoyl-sn-glycerol 3-phosphate [cytosol] → ADP [cytosol] + H+ [cytosol] + Phosphate [cytosol] + 1,2-dihexadec-9-enoyl-sn-glycerol 3-phosphate [periplasm]. Phosphatidate transport via ABC system (n-C16:1, periplasm), encoded by WP_038638295.1 or WP_038639312.1.
- ATP [cytosol] + H2O [cytosol] + 1,2-dioctadecanoyl-sn-glycerol 3-phosphate [cytosol] → ADP [cytosol] + H+ [cytosol] + Phosphate [cytosol] + 1,2-dioctadecanoyl-sn-glycerol 3-phosphate [periplasm]. Phosphatidate transport via ABC system (n-C18:0, periplasm), encoded by WP_038638295.1 or WP_038639312.1.
- ATP [cytosol] + H2O [cytosol] + 1,2-dioctadec-11-enoyl-sn-glycerol 3-phosphate [cytosol] → ADP [cytosol] + H+ [cytosol] + Phosphate [cytosol] + 1,2-dioctadec-11-enoyl-sn-glycerol 3-phosphate [periplasm]. Phosphatidate transport via ABC system (n-C18:1, periplasm), encoded by WP_038638295.1 or WP_038639312.1.
- Sodium [periplasm] + Phenylacetic acid [periplasm] ⇌ Sodium [cytosol] + Phenylacetic acid [cytosol]. Phenylacetic acid transport via sodium symport MSF, no gene assigned.
- ATP [cytosol] + H2O [cytosol] + Phosphatidylethanolamine (didodecanoyl, n-C12:0) [cytosol] → ADP [cytosol] + H+ [cytosol] + Phosphate [cytosol] + Phosphatidylethanolamine (didodecanoyl, n-C12:0) [periplasm]. Phosphatidylethanolamine transport via ABC system (n-C12:0, periplasm), encoded by WP_038638295.1 or WP_038639312.1.
- ATP [cytosol] + H2O [cytosol] + Phosphatidylethanolamine (ditetradecanoyl, n-C14:0) [cytosol] → ADP [cytosol] + H+ [cytosol] + Phosphate [cytosol] + Phosphatidylethanolamine (ditetradecanoyl, n-C14:0) [periplasm]. Phosphatidylethanolamine transport via ABC system (n-C14:0, periplasm), encoded by WP_038638295.1 or WP_038639312.1.
- ATP [cytosol] + H2O [cytosol] + Phosphatidylethanolamine (ditetradec-7-enoyl, n-C14:1) [cytosol] → ADP [cytosol] + H+ [cytosol] + Phosphate [cytosol] + Phosphatidylethanolamine (ditetradec-7-enoyl, n-C14:1) [periplasm]. Phosphatidylethanolamine transport via ABC system (n-C14:1, periplasm), encoded by WP_038638295.1 or WP_038639312.1.
- ATP [cytosol] + H2O [cytosol] + Phosphatidylethanolamine (dihexadecanoyl, n-C16:0) [cytosol] → ADP [cytosol] + H+ [cytosol] + Phosphate [cytosol] + Phosphatidylethanolamine (dihexadecanoyl, n-C16:0) [periplasm]. Phosphatidylethanolamine transport via ABC system (n-C16:0, periplasm), encoded by WP_038638295.1 or WP_038639312.1.
- ATP [cytosol] + H2O [cytosol] + Phosphatidylethanolamine (dihexadec-9enoyl, n-C16:1) [cytosol] → ADP [cytosol] + H+ [cytosol] + Phosphate [cytosol] + Phosphatidylethanolamine (dihexadec-9enoyl, n-C16:1) [periplasm]. Phosphatidylethanolamine transport via ABC system (n-C16:1, periplasm), encoded by WP_038638295.1 or WP_038639312.1.
- ATP [cytosol] + H2O [cytosol] + Phosphatidylethanolamine (dioctadecanoyl, n-C18:0) [cytosol] → ADP [cytosol] + H+ [cytosol] + Phosphate [cytosol] + Phosphatidylethanolamine (dioctadecanoyl, n-C18:0) [periplasm]. Phosphatidylethanolamine transport via ABC system (n-C18:0, periplasm), encoded by WP_038638295.1 or WP_038639312.1.
- ATP [cytosol] + H2O [cytosol] + Phosphatidylethanolamine (dioctadec-11-enoyl, n-C18:1) [cytosol] → ADP [cytosol] + H+ [cytosol] + Phosphate [cytosol] + Phosphatidylethanolamine (dioctadec-11-enoyl, n-C18:1) [periplasm]. Phosphatidylethanolamine transport via ABC system (n-C18:1, periplasm), encoded by WP_038638295.1 or WP_038639312.1.
- Phosphate [cytosol] + Phosphoenolpyruvate [periplasm] → Phosphoenolpyruvate [cytosol] + Phosphate [periplasm]. Phosphoenolpyruvate phosphate antiporter periplasm, encoded by WP_038642412.1.
- Phosphoenolpyruvate [cytosol] + N-Acetyl-D-glucosamine [periplasm] → N-Acetyl-D-glucosamine 6-phosphate [cytosol] + Pyruvate [cytosol]. N-Acetyl-D-glucosamine transport via PEP:Pyr PTS  (periplasm), encoded by (crr and WP_002913505.1 and ptsG) or (WP_002913505.1 and ptsI and WP_038638803.1) or (crr and WP_002913505.1 and ptsG and ptsI).
- Phosphoenolpyruvate [cytosol] + N-Acetyl-D-mannosamine [periplasm] → N-Acetyl-D-mannosamine 6-phosphate [cytosol] + Pyruvate [cytosol]. N-acetyl-D-mannosamine transport via PTS  (periplasm), encoded by WP_002913505.1 and ptsI and WP_005122174.1 and WP_005122176.1 and WP_006684184.1.
- Phosphoenolpyruvate [cytosol] + Arbutin [periplasm] → Arbutin 6-phosphate [cytosol] + Pyruvate [cytosol]. Arbutin transport via PEP:Pyr PTS (periplasm), encoded by (WP_002913505.1 and ptsI and WP_038633074.1) or (WP_002913505.1 and ptsI and WP_038642841.1).
- Phosphoenolpyruvate [cytosol] + L-Ascorbate [periplasm] → L-ascorbate-6-phosphate [cytosol] + Pyruvate [cytosol]. L-ascorbate transport via PEP:Pyr PTS (periplasm), encoded by WP_001577590.1 and WP_002913505.1 and ptsI and WP_038636554.1 and WP_038636563.1.
- Phosphoenolpyruvate [cytosol] + N,N'-diacetylchitobiose [periplasm] → Diacetylchitobiose-6-phosphate [cytosol] + Pyruvate [cytosol]. Chitobiose transport via PEP:Pyr PTS (periplasm), encoded by ptsI.
- Phosphoenolpyruvate [cytosol] + D-Fructose [periplasm] → D-Fructose 6-phosphate [cytosol] + Pyruvate [cytosol]. Fructose transport via PEP:Pyr PTS (f6p generating) (periplasm), encoded by WP_002913505.1 and ptsI and WP_005122174.1 and WP_005122176.1 and WP_006684184.1.
- Phosphoenolpyruvate [cytosol] + D-Fructose [periplasm] → D-Fructose 1-phosphate [cytosol] + Pyruvate [cytosol]. D-fructose transport via PEP:Pyr PTS (periplasm), encoded by WP_002913505.1 and ptsI and WP_038642023.1 and WP_038642025.1.
- Phosphoenolpyruvate [cytosol] + Galactitol [periplasm] → Galactitol 1-phosphate [cytosol] + Pyruvate [cytosol]. Galactitol transport via PEP:Pyr PTS (periplasm), no gene assigned.
- Phosphoenolpyruvate [cytosol] + D-Glucosamine [periplasm] → D-Glucosamine 6-phosphate [cytosol] + Pyruvate [cytosol]. D-glucosamine transport via PEP:Pyr PTS (periplasm), encoded by WP_002913505.1 and ptsI and WP_005122174.1 and WP_005122176.1 and WP_006684184.1.
- Phosphoenolpyruvate [cytosol] + D-Glucose [periplasm] → D-Glucose 6-phosphate [cytosol] + Pyruvate [cytosol]. D-glucose transport via PEP:Pyr PTS (periplasm), encoded by (crr and WP_002913505.1) or (crr and WP_002913505.1 and ptsG) or (crr and WP_002913505.1 and ptsG and ptsI) or (crr and WP_002913505.1 and ptsI and WP_038640441.1) or (WP_002913505.1 and ptsI and WP_005122174.1 and WP_005122176.1 and WP_006684184.1).
- Phosphoenolpyruvate [cytosol] + 2(alpha-D-Mannosyl)-D-glycerate [periplasm] → 2(alpha-D-Mannosyl-6-phosphate)-D-glycerate [cytosol] + Pyruvate [cytosol]. 2-O-alpha-mannosyl-D-glycerate transport via PEP:Pyr PTS (periplasm), encoded by (WP_002913505.1 and JMV71_RS00355 and ptsI) or (WP_002913505.1 and ptsI and WP_038642433.1).
- Phosphoenolpyruvate [cytosol] + D-Mannose [periplasm] → D-Mannose 6-phosphate [cytosol] + Pyruvate [cytosol]. D-mannose transport via PEP:Pyr PTS (periplasm), encoded by WP_002913505.1 and ptsI and WP_005122174.1 and WP_005122176.1 and WP_006684184.1.
- Phosphoenolpyruvate [cytosol] + D-Mannitol [periplasm] → D-Mannitol 1-phosphate [cytosol] + Pyruvate [cytosol]. Mannitol transport via PEP:Pyr PTS (periplasm), encoded by (WP_002913505.1 and WP_038633562.1) or (WP_002913505.1 and ptsI and WP_038635284.1).
- Phosphoenolpyruvate [cytosol] + D-Sorbitol [periplasm] → Pyruvate [cytosol] + D-Sorbitol 6-phosphate [cytosol]. D-sorbitol transport via PEP:Pyr PTS (periplasm), encoded by WP_002913505.1 and ptsI and WP_003825953.1 and WP_038633048.1 and WP_038633050.1.
- Phosphoenolpyruvate [cytosol] + D-Tagatose [periplasm] → Pyruvate [cytosol] + D-Tagatose-1-phosphate [cytosol]. D Tagatose transport via PEPPyr PTS periplasm, no gene assigned.
- Phosphoenolpyruvate [cytosol] + Trehalose [periplasm] → Pyruvate [cytosol] + Alpha,alpha'-Trehalose 6-phosphate [cytosol]. Trehalose transport via PEP:Pyr PTS (periplasm) (EC 2.7.1.69), encoded by crr and WP_002913505.1 and ptsI and WP_038636721.1.
- ATP [cytosol] + H2O [cytosol] + Phosphatidylglycerol (didodecanoyl, n-C12:0) [cytosol] → ADP [cytosol] + H+ [cytosol] + Phosphate [cytosol] + Phosphatidylglycerol (didodecanoyl, n-C12:0) [periplasm]. Phosphatidylglycerol transport via ABC system (n-C12:0, periplasm), encoded by WP_038638295.1 or WP_038639312.1.
- ATP [cytosol] + H2O [cytosol] + Phosphatidylglycerol (ditetradecanoyl, n-C14:0) [cytosol] → ADP [cytosol] + H+ [cytosol] + Phosphate [cytosol] + Phosphatidylglycerol (ditetradecanoyl, n-C14:0) [periplasm]. Phosphatidylglycerol transport via ABC system (n-C14:0, periplasm), encoded by WP_038638295.1 or WP_038639312.1.
- ATP [cytosol] + H2O [cytosol] + Phosphatidylglycerol (ditetradec-7-enoyl, n-C14:1) [cytosol] → ADP [cytosol] + H+ [cytosol] + Phosphate [cytosol] + Phosphatidylglycerol (ditetradec-7-enoyl, n-C14:1) [periplasm]. Phosphatidylglycerol transport via ABC system (n-C14:1, periplasm), encoded by WP_038638295.1 or WP_038639312.1.
- ATP [cytosol] + H2O [cytosol] + Phosphatidylglycerol (dihexadecanoyl, n-C16:0) [cytosol] → ADP [cytosol] + H+ [cytosol] + Phosphate [cytosol] + Phosphatidylglycerol (dihexadecanoyl, n-C16:0) [periplasm]. Phosphatidylglycerol transport via ABC system (n-C16:0, periplasm), encoded by WP_038638295.1 or WP_038639312.1.
- ATP [cytosol] + H2O [cytosol] + Phosphatidylglycerol (dihexadec-9-enoyl, n-C16:1) [cytosol] → ADP [cytosol] + H+ [cytosol] + Phosphate [cytosol] + Phosphatidylglycerol (dihexadec-9-enoyl, n-C16:1) [periplasm]. Phosphatidylglycerol transport via ABC system (n-C16:1, periplasm), encoded by WP_038638295.1 or WP_038639312.1.
- ATP [cytosol] + H2O [cytosol] + Phosphatidylglycerol (dioctadecanoyl, n-C18:0) [cytosol] → ADP [cytosol] + H+ [cytosol] + Phosphate [cytosol] + Phosphatidylglycerol (dioctadecanoyl, n-C18:0) [periplasm]. Phosphatidylglycerol transport via ABC system (n-C18:0, periplasm), encoded by WP_038638295.1 or WP_038639312.1.
- ATP [cytosol] + H2O [cytosol] + Phosphatidylglycerol (dioctadec-11-enoyl, n-C18:1) [cytosol] → ADP [cytosol] + H+ [cytosol] + Phosphate [cytosol] + Phosphatidylglycerol (dioctadec-11-enoyl, n-C18:1) [periplasm]. Phosphatidylglycerol transport via ABC system (n-C18:1, periplasm), encoded by WP_038638295.1 or WP_038639312.1.
- ATP [cytosol] + H2O [cytosol] + Phosphatidylglycerophosphate (didodecanoyl, n-C12:0) [cytosol] → ADP [cytosol] + H+ [cytosol] + Phosphate [cytosol] + Phosphatidylglycerophosphate (didodecanoyl, n-C12:0) [periplasm]. Phosphatidylglycerophosphate transport via ABC system (n-C12:0, periplasm), encoded by WP_038638295.1 or WP_038639312.1.
- ATP [cytosol] + H2O [cytosol] + Phosphatidylglycerophosphate (ditetradecanoyl, n-C14:0) [cytosol] → ADP [cytosol] + H+ [cytosol] + Phosphate [cytosol] + Phosphatidylglycerophosphate (ditetradecanoyl, n-C14:0) [periplasm]. Phosphatidylglycerophosphate transport via ABC system (n-C14:0, periplasm), encoded by WP_038638295.1 or WP_038639312.1.
- ATP [cytosol] + H2O [cytosol] + Phosphatidylglycerophosphate (ditetradec-7-enoyl, n-C14:1) [cytosol] → ADP [cytosol] + H+ [cytosol] + Phosphate [cytosol] + Phosphatidylglycerophosphate (ditetradec-7-enoyl, n-C14:1) [periplasm]. Phosphatidylglycerophosphate transport via ABC system (n-C14:1, periplasm), encoded by WP_038638295.1 or WP_038639312.1.
- ATP [cytosol] + H2O [cytosol] + Phosphatidylglycerophosphate (dihexadecanoyl, n-C16:0) [cytosol] → ADP [cytosol] + H+ [cytosol] + Phosphate [cytosol] + Phosphatidylglycerophosphate (dihexadecanoyl, n-C16:0) [periplasm]. Phosphatidylglycerophosphate transport via ABC system (n-C16:0, periplasm), encoded by WP_038638295.1 or WP_038639312.1.
- ATP [cytosol] + H2O [cytosol] + Phosphatidylglycerophosphate (dihexadec-9-enoyl, n-C16:1) [cytosol] → ADP [cytosol] + H+ [cytosol] + Phosphate [cytosol] + Phosphatidylglycerophosphate (dihexadec-9-enoyl, n-C16:1) [periplasm]. Phosphatidylglycerophosphate transport via ABC system (n-C16:1, periplasm), encoded by WP_038638295.1 or WP_038639312.1.
- ATP [cytosol] + H2O [cytosol] + Phosphatidylglycerophosphate (dioctadecanoyl, n-C18:0) [cytosol] → ADP [cytosol] + H+ [cytosol] + Phosphate [cytosol] + Phosphatidylglycerophosphate (dioctadecanoyl, n-C18:0) [periplasm]. Phosphatidylglycerophosphate transport via ABC system (n-C18:0, periplasm), encoded by WP_038638295.1 or WP_038639312.1.
- ATP [cytosol] + H2O [cytosol] + Phosphatidylglycerophosphate (dioctadec-11-enoyl, n-C18:1) [cytosol] → ADP [cytosol] + H+ [cytosol] + Phosphate [cytosol] + Phosphatidylglycerophosphate (dioctadec-11-enoyl, n-C18:1) [periplasm]. Phosphatidylglycerophosphate transport via ABC system (n-C18:1, periplasm), encoded by WP_038638295.1 or WP_038639312.1.
- H+ [periplasm] + L-Phenylalanine [periplasm] ⇌ H+ [cytosol] + L-Phenylalanine [cytosol]. L-phenylalanine reversible transport via proton symport (periplasm), encoded by WP_038635029.1 or WP_038637263.1 or WP_038640646.1 or WP_051594510.1.
- Sodium [periplasm] + (R)-Pantothenate [periplasm] → Sodium [cytosol] + (R)-Pantothenate [cytosol]. Pantothenate sodium symporter (periplasm), encoded by WP_038634386.1.
- Propanal [cytosol] ⇌ Propanal [periplasm]. Propanal transport via channel (periplasm), no gene assigned.
- Sodium [periplasm] + Propionate (n-C3:0) [periplasm] → Sodium [cytosol] + Propionate (n-C3:0) [cytosol]. Na+/Propionate symporter (periplasm), encoded by WP_038639556.1.
- H+ [periplasm] + Phenylpropanoate [periplasm] ⇌ H+ [cytosol] + Phenylpropanoate [cytosol]. 3-phenylpropionate transport via proton symport, reversible (periplasm), encoded by WP_038642652.1.
- ATP [cytosol] + H2O [cytosol] + L-Proline [periplasm] → ADP [cytosol] + H+ [cytosol] + Phosphate [cytosol] + L-Proline [cytosol]. L-proline transport via ABC system (periplasm), encoded by (WP_038632990.1 and WP_038632993.1 and WP_038632997.1) or (WP_038634415.1 and WP_038634418.1 and WP_038634420.1 and WP_038634423.1).
- H+ [periplasm] + L-Proline [periplasm] ⇌ H+ [cytosol] + L-Proline [cytosol]. L-proline reversible transport via proton symport (periplasm), encoded by WP_038636419.1 or WP_038637058.1 or WP_038638156.1 or WP_038638812.1.
- ATP [cytosol] + H2O [cytosol] + L-Prolinylglycine [periplasm] → ADP [cytosol] + H+ [cytosol] + Phosphate [cytosol] + L-Prolinylglycine [cytosol]. L-Prolinylglycine (Pro-Gly) transport via ABC system (periplasm), encoded by (WP_032940634.1 and WP_038635143.1 and WP_038635145.1 and WP_038635146.1 and WP_038635147.1) or (WP_038635145.1 and WP_038635146.1 and WP_038635147.1 and WP_038640937.1 and WP_038642053.1).
- Sodium [periplasm] + L-Proline [periplasm] → Sodium [cytosol] + L-Proline [cytosol]. Na+/Proline-L symporter (periplasm), encoded by WP_038639556.1.
- ATP [cytosol] + H2O [cytosol] + Putrescine [periplasm] → ADP [cytosol] + H+ [cytosol] + Phosphate [cytosol] + Putrescine [cytosol]. Putrescine transport via ABC system (periplasm) (EC 3.6.3.31), encoded by (JMV71_RS12010 and WP_038640728.1 and WP_038640730.1 and WP_038640732.1) or (potD and WP_006684943.1 and WP_038639863.1 and WP_038639864.1) or (WP_038639239.1 and WP_038639242.1 and WP_038639245.1 and WP_038639247.1).
- H+ [periplasm] + Putrescine [periplasm] → H+ [cytosol] + Putrescine [cytosol]. Putrescine transport in via proton symport, encoded by WP_038637934.1.
- Pyridoxamine [periplasm] → Pyridoxamine [cytosol]. Pyridoxamine import, no gene assigned.
- Pyridoxine [periplasm] → Pyridoxine [cytosol]. Pyridoxine import, no gene assigned.
- ATP [cytosol] + H2O [cytosol] + D-Ribose [periplasm] → ADP [cytosol] + H+ [cytosol] + Phosphate [cytosol] + D-Ribose [cytosol]. D-ribose transport via ABC system (periplasm) (EC 3.6.3.17), encoded by (rbsC and WP_006687780.1 and WP_038635798.1 and WP_038635801.1) or (WP_038636626.1 and WP_038636628.1 and WP_038636631.1 and WP_038642975.1).
- H+ [periplasm] + L-Rhamnose [periplasm] → H+ [cytosol] + L-Rhamnose [cytosol]. L-rhamnose transport via proton symport (periplasm), encoded by WP_038635940.1.
- ATP [cytosol] + H2O [cytosol] + Salmochelin-S4 [cytosol] → ADP [cytosol] + H+ [cytosol] + Phosphate [cytosol] + Salmochelin-S4 [periplasm]. Salmochelin S4 transport via ABC system periplasm, encoded by WP_038642776.1.
- H+ [periplasm] + L-Serine [periplasm] ⇌ H+ [cytosol] + L-Serine [cytosol]. L-serine reversible transport via proton symport (periplasm), encoded by WP_006687002.1 or WP_006687934.1 or WP_038640870.1.
- Sodium [periplasm] + L-Serine [periplasm] → Sodium [cytosol] + L-Serine [cytosol]. L-serine via sodium symport (periplasm), encoded by WP_038634061.1.
- H+ [periplasm] + Shikimate [periplasm] → H+ [cytosol] + Shikimate [cytosol]. Shikimate transport in via proton symport (periplasm), encoded by WP_000999850.1 or WP_038639777.1 or WP_038640521.1.
- ATP [cytosol] + H2O [cytosol] + Sulfoacetate [periplasm] → ADP [cytosol] + H+ [cytosol] + Phosphate [cytosol] + Sulfoacetate [cytosol]. Sulfoacetate transport via ABC system (periplasm), encoded by WP_038639372.1 and WP_038639375.1 and WP_038639384.1.
- 3 H+ [periplasm] + D-tartrate [periplasm] → 3 H+ [cytosol] + D-tartrate [cytosol]. D-tartrate transport via proton symport (3 H) (periplasm), encoded by dcuB.
- ATP [cytosol] + H2O [cytosol] + Taurine [periplasm] → ADP [cytosol] + H+ [cytosol] + Phosphate [cytosol] + Taurine [cytosol]. Taurine transport via ABC system (periplasm) (EC 3.6.3.36), encoded by WP_038638070.1 and WP_038638074.1 and WP_038638077.1.
- ATP [cytosol] + H2O [cytosol] + Thiamin [periplasm] → ADP [cytosol] + H+ [cytosol] + Phosphate [cytosol] + Thiamin [cytosol]. Thiamine transport via ABC system (periplasm), encoded by WP_038637159.1 and WP_038637161.1 and WP_038637164.1.
- H+ [periplasm] + Thymidine [periplasm] ⇌ H+ [cytosol] + Thymidine [cytosol]. Thymidine transport in via proton symport (periplasm), encoded by WP_038633635.1 or WP_038642445.1 or WP_038642462.1.
- Toluene [periplasm] ⇌ Toluene [cytosol]. Toluene transport via diffusion, no gene assigned.
- H+ [periplasm] + L-Tryptophan [periplasm] ⇌ H+ [cytosol] + L-Tryptophan [cytosol]. L-tryptophan reversible transport via proton symport (periplasm), encoded by WP_038634179.1 or WP_038637263.1 or WP_038640646.1.
- H+ [periplasm] + L-Tyrosine [periplasm] ⇌ H+ [cytosol] + L-Tyrosine [cytosol]. L-tyrosine reversible transport via proton symport (periplasm), encoded by WP_038635029.1 or WP_038637263.1 or WP_038640646.1 or WP_038641514.1 or WP_051594510.1.
- H+ [periplasm] + 4-Hydroxybenzoate [periplasm] ⇌ 4-Hydroxybenzoate [cytosol] + H+ [cytosol]. UHBZ1t LPAREN pp RPAREN, encoded by WP_038635303.1.
- H+ [periplasm] + Uracil [periplasm] → H+ [cytosol] + Uracil [cytosol]. Uracil transport in via proton symport (periplasm), encoded by WP_038642578.1.
- Urea [periplasm] ⇌ Urea [cytosol]. Urea transport via facilitate diffusion (periplasm), encoded by WP_038635996.1.
- H+ [periplasm] + Uridine [periplasm] ⇌ H+ [cytosol] + Uridine [cytosol]. Uridine transport in via proton symport (periplasm), encoded by WP_038633635.1 or WP_038642445.1 or WP_038642462.1.
- ATP [cytosol] + H2O [cytosol] + L-Valine [periplasm] → ADP [cytosol] + H+ [cytosol] + Phosphate [cytosol] + L-Valine [cytosol]. L-valine transport via ABC system (periplasm), encoded by (WP_038634415.1 and WP_038634418.1 and WP_038634420.1 and WP_038634423.1) or (WP_003827575.1 and WP_003827578.1 and WP_032940682.1 and WP_038634986.1 and WP_038634995.1).
- H+ [periplasm] + L-Valine [periplasm] ⇌ H+ [cytosol] + L-Valine [cytosol]. L-valine reversible transport via proton symport (periplasm), encoded by WP_038638153.1 or (WP_038633003.1 and WP_038633006.1).
- H+ [periplasm] + Xanthine [periplasm] → H+ [cytosol] + Xanthine [cytosol]. Xanthine transport in via proton symport (periplasm), encoded by WP_038635433.1.
- H+ [periplasm] + Xanthosine [periplasm] ⇌ H+ [cytosol] + Xanthosine [cytosol]. Xanthosine transport via proton symport (periplasm), encoded by WP_038642462.1.
- H+ [periplasm] + D-Xylose [periplasm] → H+ [cytosol] + D-Xylose [cytosol]. D-xylose transport in via proton symport (periplasm), encoded by WP_038635856.1 or WP_038636240.1 or WP_038642656.1.
- H+ [periplasm] + L-Xylulose [periplasm] → H+ [cytosol] + L-Xylulose [cytosol]. L-xylulose transport in via proton symport (periplasm), encoded by WP_003839607.1 and WP_038636729.1 and WP_038636733.1.
- ATP [cytosol] + H2O [cytosol] + L-Arabinose [periplasm] → ADP [cytosol] + L-Arabinose [cytosol] + H+ [cytosol] + Phosphate [cytosol]. L-arabinose transport via ABC system (periplasm) (EC 3.6.3.17), encoded by WP_038641493.1 and WP_038641495.1 and WP_038641497.1.
- L-Arabinose [periplasm] + H+ [periplasm] ⇌ L-Arabinose [cytosol] + H+ [cytosol]. L-arabinose transport via proton symport (periplasm), encoded by WP_038633360.1 or WP_038640074.1.
- L-Arabinose [cytosol] + H+ [periplasm] → H+ [cytosol] + L-Arabinose [periplasm]. L-arabinose transport via proton antiport (periplasm), encoded by WP_038640554.1.
- ATP [cytosol] + H2O [cytosol] + L-Arginine [periplasm] → ADP [cytosol] + L-Arginine [cytosol] + H+ [cytosol] + Phosphate [cytosol]. L-arginine transport via ABC system (periplasm) (EC 3.6.3.21), encoded by (WP_006683634.1 and WP_038642330.1 and WP_038642332.1 and WP_038642334.1) or (WP_038634415.1 and WP_038634418.1 and WP_038634420.1 and WP_038634423.1) or (artP and WP_003844364.1 and WP_038641889.1 and WP_038641891.1 and WP_038641893.1).
- Agmatine [cytosol] + L-Arginine [periplasm] ⇌ L-Arginine [cytosol] + Agmatine [periplasm]. Arginine/agmatine antiport (periplasm), encoded by WP_038636433.1.
- Ornithine [cytosol] + L-Arginine [periplasm] ⇌ L-Arginine [cytosol] + Ornithine [periplasm]. Arginine/ornithine antiporter (periplasm), encoded by WP_038640468.1.
- L-Arginine [cytosol] + H+ [periplasm] → H+ [cytosol] + L-Arginine [periplasm]. L-arginine transport out via proton antiport (cytoplasm to periplasm), encoded by WP_038642859.1.
- ATP [cytosol] + H2O [cytosol] + Ornithine [periplasm] → ADP [cytosol] + H+ [cytosol] + Ornithine [cytosol] + Phosphate [cytosol]. Ornithine transport via ABC system (periplasm) (EC 3.6.3.21), encoded by WP_006683634.1 and WP_038642330.1 and WP_038642332.1 and WP_038642334.1.
- 1,5-Diaminopentane [cytosol] + H+ [periplasm] + L-Lysine [periplasm] → H+ [cytosol] + L-Lysine [cytosol] + 1,5-Diaminopentane [periplasm]. Lysine/Cadaverine antiporter (periplasm), encoded by WP_038636468.1.
- L-Lysine [cytosol] + H+ [periplasm] → H+ [cytosol] + L-Lysine [periplasm]. L-lysine transport out via proton antiport (cytoplasm to periplasm), encoded by WP_038637888.1 or WP_038642859.1.
- ATP [cytosol] + H2O [cytosol] + L-Lysine [periplasm] → ADP [cytosol] + H+ [cytosol] + L-Lysine [cytosol] + Phosphate [cytosol]. L-lysine transport via ABC system (periplasm) (EC 3.6.3.21), encoded by WP_006683634.1 and WP_038642330.1 and WP_038642332.1 and WP_038642334.1.
- H+ [periplasm] + L-Lysine [periplasm] → H+ [cytosol] + L-Lysine [cytosol]. L-lysine transport in via proton symport (periplasm), encoded by WP_038642000.1.
- ATP [cytosol] + H2O [cytosol] + D-Carnitine [periplasm] → ADP [cytosol] + D-Carnitine [cytosol] + H+ [cytosol] + Phosphate [cytosol]. D-carnitine transport via ABC system (periplasm), encoded by WP_038632990.1 and WP_038632993.1 and WP_038632997.1.
- D-Carnitine [periplasm] + H+ [periplasm] ⇌ D-Carnitine [cytosol] + H+ [cytosol]. D-carnitine outward transport (H+ antiport), encoded by WP_038636419.1 or WP_038637058.1.
- D-Carnitine [cytosol] + L-Carnitine [periplasm] → L-Carnitine [cytosol] + D-Carnitine [periplasm]. L-carnitine/D-carnitine antiporter (periplasm), encoded by WP_038637104.1.
- ATP [cytosol] + L-Cysteine [cytosol] + H2O [cytosol] → ADP [cytosol] + H+ [cytosol] + Phosphate [cytosol] + L-Cysteine [periplasm]. L-cysteine export via ABC system (cytoplasm to periplasm) (EC 3.6.3.21), encoded by WP_038639270.1 and WP_038639271.1.
- ATP [cytosol] + H2O [cytosol] + L-Cysteine [periplasm] → ADP [cytosol] + L-Cysteine [cytosol] + H+ [cytosol] + Phosphate [cytosol]. L-cysteine uptake via ABC system (periplasm) (EC 3.6.3.21), encoded by tcyN and WP_006684074.1 and WP_032939603.1.
- L-Cysteine [cytosol] → L-Cysteine [periplasm]. L-cysteine export via facilitated transport, encoded by WP_038642722.1 or WP_038643162.1.
- ATP [cytosol] + H2O [cytosol] + D Arabinose [periplasm] → ADP [cytosol] + H+ [cytosol] + Phosphate [cytosol] + D Arabinose [cytosol]. D-arabinose transport via ABC system (periplasm), encoded by (WP_038634898.1 and WP_038641493.1 and WP_038641497.1) or (WP_038641493.1 and WP_038641495.1 and WP_038641497.1).
- H+ [periplasm] + D Arabinose [cytosol] → H+ [cytosol] + D Arabinose [periplasm]. D-arabinose transport via proton antiport (periplasm), encoded by WP_038637189.1 or WP_038640554.1.
- H+ [periplasm] + D Arabinose [periplasm] → H+ [cytosol] + D Arabinose [cytosol]. D-arabinose transport via proton symport (periplasm), encoded by WP_038633360.1 or WP_038636780.1 or WP_038640074.1.
- Formate [periplasm] + H+ [periplasm] → Formate [cytosol] + H+ [cytosol]. Formate transport via proton symport (uptake only, periplasm), encoded by WP_074458479.1.
- Formate [cytosol] → Formate [periplasm]. Formate transport via diffusion (cytoplasm to periplasm), encoded by WP_074458479.1.
- Formate [cytosol] + Oxalate [periplasm] ⇌ Oxalate [cytosol] + Formate [periplasm]. Oxalate:Formate antiporter (periplasm), encoded by WP_038635150.1.
- ATP [cytosol] + Reduced glutathione [cytosol] + H2O [cytosol] → ADP [cytosol] + H+ [cytosol] + Phosphate [cytosol] + Reduced glutathione [periplasm]. Glutathione export via ABC system (cytoplasm to periplasm), encoded by WP_038638298.1 or (WP_038639270.1 and WP_038639271.1).
- ATP [cytosol] + H2O [cytosol] + Reduced glutathione [periplasm] → ADP [cytosol] + Reduced glutathione [cytosol] + H+ [cytosol] + Phosphate [cytosol]. Reduced glutathione via ABC system (periplasm), encoded by (WP_038639174.1 and WP_038639178.1 and WP_038639181.1 and WP_038639184.1) or (WP_038639178.1 and WP_038639181.1 and WP_038639184.1 and WP_038642057.1).
- H+ [cytosol] + Indole [cytosol] → H+ [periplasm] + Indole [periplasm]. Indole transport via proton symport, irreversible (periplasm), encoded by WP_038632826.1 or WP_038638348.1 or (WP_038634408.1 and WP_038634411.1) or (WP_038634411.1 and WP_038641818.1) or (WP_038632829.1 and WP_038633922.1 and WP_038634408.1) or (WP_038633922.1 and WP_038634408.1 and WP_038634411.1).
- H+ [periplasm] + Indole [periplasm] ⇌ H+ [cytosol] + Indole [cytosol]. Indole transport via proton symport, reversible (periplasm), encoded by WP_038634179.1.
- Lactose [cytosol] + H+ [periplasm] → H+ [cytosol] + Lactose [periplasm]. Lactose transport via proton aniport (periplasm), encoded by WP_038637169.1 or WP_038640554.1 or WP_038642028.1.
- H+ [periplasm] + Lactose [periplasm] ⇌ H+ [cytosol] + Lactose [cytosol]. Lactose transport via proton symport (periplasm), encoded by WP_011117371.1 or WP_038637995.1.
- H+ [periplasm] + Melibiose [periplasm] → H+ [cytosol] + Melibiose [cytosol]. Melibiose transport in via symport (periplasm), encoded by WP_038641453.1.
- Melibiose [cytosol] + H+ [periplasm] → H+ [cytosol] + Melibiose [periplasm]. Melibiose transport in via antiport (periplasm), encoded by WP_038640554.1.
- ATP [cytosol] + H2O [cytosol] + Spermidine [periplasm] → ADP [cytosol] + H+ [cytosol] + Phosphate [cytosol] + Spermidine [cytosol]. Spermidine transport via ABC system (periplasm) (EC 3.6.3.31), encoded by (JMV71_RS12010 and WP_038640728.1 and WP_038640730.1 and WP_038640732.1) or (potD and WP_006684943.1 and WP_038639863.1 and WP_038639864.1).
- Spermidine [cytosol] + H+ [periplasm] → H+ [cytosol] + Spermidine [periplasm]. Spermidine transport out via proton antiport (periplasm), encoded by WP_038640476.1 and WP_038640477.1.
- ATP [cytosol] + H2O [cytosol] + L-Threonine [periplasm] → ADP [cytosol] + H+ [cytosol] + Phosphate [cytosol] + L-Threonine [cytosol]. L-threonine transport via ABC system (periplasm), encoded by WP_003827575.1 and WP_003827578.1 and WP_032940682.1 and WP_038634986.1 and WP_038634995.1.
- L-Threonine [cytosol] + H+ [periplasm] → H+ [cytosol] + L-Threonine [periplasm]. L-threonine efflux transport via proton antiport (periplasm), encoded by WP_038634488.1 or WP_038637976.1 or WP_038639121.1.
- H+ [periplasm] + L-Threonine [periplasm] ⇌ H+ [cytosol] + L-Threonine [cytosol]. L-threonine reversible transport via proton symport (periplasm), encoded by WP_006687934.1.
- Sodium [periplasm] + L-Threonine [periplasm] → Sodium [cytosol] + L-Threonine [cytosol]. L-threonine  via sodium symport (periplasm), encoded by WP_038634061.1.